Aminoacyl-tRNA biosynthesis in Bifidobacterium dentium (metagenomic species pangenome msp_0570)
Subsystem of Gut microbiome atlas model msp_0570, a genome-scale metabolic model of Bifidobacterium dentium (metagenomic species pangenome msp_0570). It holds 17 reactions.
The model file names no subsystems; reactions are grouped by the subsystem or pathway that their identifiers have in BiGG, VMH, KEGG or MetaCyc, so a group may be only a fragment of its pathway.

1. L-Tyrosine:tRNA(Tyr) ligase (AMP-forming) (rxn06280), EC 6.1.1.1
   ATP + H+ + L-Tyrosine + tRNA(Tyr) => PPi + AMP + L-Tyrosyl-tRNA(Tyr)  (cytosol)

2. L-Alanine:tRNA(Ala) ligase (AMP-forming) (rxn06300), EC 6.1.1.7
   ATP + L-Alanine + H+ + tRNA(Ala) => PPi + AMP + L-Alanyl-tRNA  (cytosol)

3. L-Arginine:tRNA(Arg) ligase (AMP-forming) (rxn06432), EC 6.1.1.19
   ATP + L-Arginine + H+ + tRNA(Arg) => PPi + AMP + L-Arginyl-tRNA  (cytosol)

4. L-Asparagine:tRNA(Asn) ligase (AMP-forming) (rxn06434), EC 6.1.1.22
   ATP + H+ + L-Asparagine + tRNA(Asn) => PPi + AMP + Asn-tRNA(Asn)  (cytosol)

5. L-Cysteine:tRNA(Cys) ligase (AMP-forming) (rxn06435), EC 6.1.1.16
   ATP + H+ + L-Cysteine + tRNA(Cys) => PPi + AMP + L-Cysteinyl-tRNA(Cys)  (cytosol)

6. Glycine:tRNA(Gly) ligase (AMP-forming) (rxn06438), EC 6.1.1.14
   ATP + Glycine + H+ + tRNA(Gly) => PPi + AMP + Glycyl-tRNA(Gly)  (cytosol)

7. L-Histidine:tRNA(His) ligase (AMP-forming) (rxn06439), EC 6.1.1.21
   ATP + H+ + L-Histidine + tRNA(His) => PPi + AMP + L-Histidyl-tRNA(His)  (cytosol)

8. L-Isoleucine:tRNA(Ile) ligase (AMP-forming) (rxn06440), EC 6.1.1.5
   ATP + H+ + L-Isoleucine + tRNA(Ile) => PPi + AMP + L-Isoleucyl-tRNA(Ile)  (cytosol)

9. L-Leucine:tRNA(Leu) ligase (AMP-forming) (rxn06441), EC 6.1.1.4
   ATP + H+ + L-Leucine + tRNA(Leu) => PPi + AMP + L-Leucyl-tRNA  (cytosol)

10. L-Methionine:tRNAMet ligase (AMP-forming) (rxn06443), EC 6.1.1.10
   ATP + L-Methionine + H+ + tRNA(Met) => PPi + AMP + L-Methionyl-tRNA  (cytosol)

11. L-Phenylalanine:tRNA(Ala) ligase (AMP-forming) (rxn06444), EC 6.1.1.20
   ATP + L-Phenylalanine + H+ + tRNA(Phe) => PPi + AMP + L-Phenylalanyl-tRNA(Phe)  (cytosol)

12. L-Proline:tRNA(Pro) ligase (AMP-forming) (rxn06445), EC 6.1.1.15
   ATP + H+ + L-Proline + tRNA(Pro) => PPi + AMP + L-Prolyl-tRNA(Pro)  (cytosol)

13. L-Serine:tRNA(Ser) ligase (AMP-forming) (rxn06446), EC 6.1.1.11
   ATP + L-Serine + tRNA(Ser) => PPi + AMP + L-Seryl-tRNA(Ser)  (cytosol)

14. L-Threonine:tRNA(Thr) ligase (AMP-forming) (rxn06447), EC 6.1.1.3
   ATP + L-Threonine + tRNA(Thr) => PPi + AMP + L-Threonyl-tRNA(Thr)  (cytosol)

15. L-Tryptophan -tRNA(Trp) ligase (AMP-forming) (rxn06448), EC 6.1.1.2
   ATP + L-Tryptophan + H+ + tRNA(Trp) => PPi + AMP + L-Tryptophanyl-tRNA(Trp)  (cytosol)

16. L-Valine:tRNAVal ligase (AMP-forming) (rxn06449), EC 6.1.1.9
   ATP + H+ + L-Valine + tRNA(Val) => PPi + AMP + L-Valyl-tRNA(Val)  (cytosol)

17. L-Aspartate:tRNA(Asp) ligase (AMP-forming) (rxn06936), EC 6.1.1.12, 6.1.1.23
   ATP + L-Aspartate + H+ + tRNA(Asp) => PPi + AMP + L-Aspartyl-tRNA(Asp)  (cytosol)